One subsystem of KBase model GCF_000317105.1, a genome-scale metabolic model of Oxynema acuminatum PCC 6304: 43 reactions and 10 genes.
The model file names no subsystems; reactions are grouped by the subsystem or pathway that their identifiers have in BiGG, VMH, KEGG or MetaCyc, so a group may be only a fragment of its pathway.

- ATP + 1,2-Diacyl-sn-glycerol ditetradec-7-enoyl <-> ADP + 1,2-ditetradec-7-enoyl-sn-glycerol 3-phosphate in the cytosol. diacylglycerol kinase (n-C14:1) (EC 2.7.1.107), encoded by OSCIL6304_RS11305.
- CTP + 1,2-ditetradec-7-enoyl-sn-glycerol 3-phosphate <-> PPi + H+ + CDP-1,2-ditetradec-7-enoylglycerol in the cytosol. CDP-diacylglycerol synthetase (n-C14:1) (EC 2.7.7.41), encoded by OSCIL6304_RS01375.
- Glycerol-3-phosphate + CDP-1,2-ditetradec-7-enoylglycerol <-> CMP + Phosphatidylglycerophosphate ditetradec-7-enoyl in the cytosol. Phosphatidylglycerol synthase (n-C14:1) (EC 2.7.8.5), encoded by OSCIL6304_RS07345 and OSCIL6304_RS24390.
- H2O + Glycerophosphoglycerol -> H+ + Glycerol-3-phosphate + Glycerol in the cytosol. Glycerophosphodiester phosphodiesterase (Glycerophosphoglycerol) (EC 3.1.4.46), encoded by OSCIL6304_RS03565.
- NADP + Glycerol-3-phosphate <-> NADPH + H+ + Glycerone-phosphate in the cytosol. sn-Glycerol-3-phosphate:NADP+ 2-oxidoreductase (EC 1.1.1.94), encoded by OSCIL6304_RS19595.
- NAD + Glycerol-3-phosphate <-> NADH + H+ + Glycerone-phosphate in the cytosol. sn-Glycerol-3-phosphate:NAD+ 2-oxidoreductase (EC 1.1.1.8, 1.1.1.94), encoded by OSCIL6304_RS19595.
- H+ + Glycerol-3-phosphate + Octadecanoyl-ACP -> ACP + 1-octadecanoyl-sn-glycerol 3-phosphate in the cytosol. glycerol-3-phosphate acyltransferase (C18:0) (EC 2.3.1.15), encoded by OSCIL6304_RS24150 and OSCIL6304_RS22605.
- 2 H+ + Octadecanoyl-ACP + 1-octadecanoyl-sn-glycerol 3-phosphate -> ACP + 1,2-dioctadecanoyl-sn-glycerol 3-phosphate in the cytosol. 1-octadecanoyl-sn-glycerol 3-phosphate O-acyltransferase (n-C18:0) (EC 2.3.1.51), encoded by OSCIL6304_RS05005 and OSCIL6304_RS24165.
- CTP + 1,2-dioctadecanoyl-sn-glycerol 3-phosphate <-> PPi + H+ + CDP-1,2-dioctadecanoylglycerol in the cytosol. CDP-diacylglycerol synthetase (n-C18:0) (EC 2.7.7.41), encoded by OSCIL6304_RS01375.
- Glycerol-3-phosphate + CDP-1,2-dioctadecanoylglycerol <-> CMP + Phosphatidylglycerophosphate dioctadecanoyl in the cytosol. Phosphatidylglycerol synthase (n-C18:0) (EC 2.7.8.5), encoded by OSCIL6304_RS07345 and OSCIL6304_RS24390.
- H2O + Phosphatidylglycerophosphate dioctadecanoyl -> Phosphate + H+ + Phosphatidylglycerol dioctadecanoyl in the cytosol. phosphatidylglycerol phosphate phosphatase (n-C18:0) (EC 3.1.3.27), no gene assigned.
- L-Serine + CDP-1,2-dioctadecanoylglycerol -> CMP + 2 H+ + phosphatidylserine dioctadecanoyl in the cytosol. Phosphatidylserine syntase (n-C18:0) (EC 2.7.8.8), no gene assigned.
- 2 H+ + phosphatidylserine dioctadecanoyl -> CO2 + phosphatidylethanolamine dioctadecanoyl in the cytosol. Phosphatidylserine decarboxylase (n-C18:0) (EC 4.1.1.65), no gene assigned.
- ATP + 1,2-Diacyl-sn-glycerol dioctadecanoyl <-> ADP + 1,2-dioctadecanoyl-sn-glycerol 3-phosphate in the cytosol. diacylglycerol kinase (n-C18:0) (EC 2.7.1.107), encoded by OSCIL6304_RS11305.
- Glycerol-3-phosphate + CDP-1,2-dihexadecanoylglycerol <-> CMP + Phosphatidylglycerophosphate dihexadecanoyl in the cytosol. Phosphatidylglycerol synthase (n-C16:0) (EC 2.7.8.5), encoded by OSCIL6304_RS07345 and OSCIL6304_RS24390.
- Glycerol-3-phosphate + CDP-1,2-dioctadec-11-enoylglycerol <-> CMP + Phosphatidylglycerophosphate dioctadec-11-enoyl in the cytosol. Phosphatidylglycerol synthase (n-C18:1) (EC 2.7.8.5), encoded by OSCIL6304_RS07345 and OSCIL6304_RS24390.
- Glycerol-3-phosphate + Dodecanoyl-ACP -> ACP + 1-dodecanoyl-sn-glycerol 3-phosphate in the cytosol. glycerol-3-phosphate acyltransferase (C12:0) (EC 2.3.1.15), encoded by OSCIL6304_RS24150 and OSCIL6304_RS22605.
- H+ + Dodecanoyl-ACP + 1-dodecanoyl-sn-glycerol 3-phosphate -> ACP + 1,2-didodecanoyl-sn-glycerol 3-phosphate in the cytosol. 1-tetradecanoyl-sn-glycerol 3-phosphate O-acyltransferase (n-C12:0) (EC 2.3.1.51), encoded by OSCIL6304_RS05005 and OSCIL6304_RS24165.
- CTP + 1,2-didodecanoyl-sn-glycerol 3-phosphate <-> PPi + H+ + CDP-1,2-didodecanoylglycerol in the cytosol. CDP-diacylglycerol synthetase (n-C12:0) (EC 2.7.7.41), encoded by OSCIL6304_RS01375.
- Glycerol-3-phosphate + CDP-1,2-didodecanoylglycerol <-> CMP + Phosphatidylglycerophosphate didodecanoyl in the cytosol. Phosphatidylglycerol synthase (n-C12:0) (EC 2.7.8.5), encoded by OSCIL6304_RS07345 and OSCIL6304_RS24390.
- ATP + 1,2-Diacyl-sn-glycerol didodecanoyl <-> ADP + 1,2-didodecanoyl-sn-glycerol 3-phosphate in the cytosol. diacylglycerol kinase (n-C12:0) (EC 2.7.1.107), encoded by OSCIL6304_RS11305.
- Glycerol-3-phosphate + Myristoyl-ACP -> ACP + 1-tetradecanoyl-sn-glycerol 3-phosphate in the cytosol. glycerol-3-phosphate acyltransferase (C14:0) (EC 2.3.1.15), encoded by OSCIL6304_RS24150 and OSCIL6304_RS22605.
- H+ + Myristoyl-ACP + 1-tetradecanoyl-sn-glycerol 3-phosphate -> ACP + 1,2-ditetradecanoyl-sn-glycerol 3-phosphate in the cytosol. 1-tetradecanoyl-sn-glycerol 3-phosphate O-acyltransferase (n-C14:0) (EC 2.3.1.51), encoded by OSCIL6304_RS05005 and OSCIL6304_RS24165.
- CTP + 1,2-ditetradecanoyl-sn-glycerol 3-phosphate <-> PPi + H+ + CDP-1,2-ditetradecanoylglycerol in the cytosol. CDP-diacylglycerol synthetase (n-C14:0) (EC 2.7.7.41), encoded by OSCIL6304_RS01375.
- Glycerol-3-phosphate + CDP-1,2-ditetradecanoylglycerol <-> CMP + Phosphatidylglycerophosphate ditetradecanoyl in the cytosol. Phosphatidylglycerol synthase (n-C14:0) (EC 2.7.8.5), encoded by OSCIL6304_RS07345 and OSCIL6304_RS24390.
- ATP + 1,2-Diacyl-sn-glycerol ditetradecanoyl <-> ADP + 1,2-ditetradecanoyl-sn-glycerol 3-phosphate in the cytosol. diacylglycerol kinase (n-C14:0) (EC 2.7.1.107), encoded by OSCIL6304_RS11305.
- 2 H+ + Glycerol-3-phosphate + Octadecenoyl-ACP -> ACP + 1-octadec-11-enoyl-sn-glycerol 3-phosphate in the cytosol. glycerol-3-phosphate acyltransferase (C18:1) (EC 2.3.1.15), encoded by OSCIL6304_RS24150 and OSCIL6304_RS22605.
- H+ + Octadecenoyl-ACP + 1-octadec-11-enoyl-sn-glycerol 3-phosphate -> ACP + 1,2-dioctadec-11-enoyl-sn-glycerol 3-phosphate in the cytosol. 1-octadec-7-enoyl-sn-glycerol 3-phosphate O-acyltransferase (n-C18:1) (EC 2.3.1.51), encoded by OSCIL6304_RS05005 and OSCIL6304_RS24165.
- ATP + 1,2-Diacyl-sn-glycerol dioctadec-11-enoyl <-> ADP + 1,2-dioctadec-11-enoyl-sn-glycerol 3-phosphate in the cytosol. diacylglycerol kinase (n-C18:1) (EC 2.7.1.107), encoded by OSCIL6304_RS11305.
- CTP + 1,2-dioctadec-11-enoyl-sn-glycerol 3-phosphate <-> PPi + H+ + CDP-1,2-dioctadec-11-enoylglycerol in the cytosol. CDP-diacylglycerol synthetase (n-C18:1) (EC 2.7.7.41), encoded by OSCIL6304_RS01375.
- 2 H+ + Glycerol-3-phosphate + Tetradecenoyl-ACP -> ACP + 1-tetradec-7-enoyl-sn-glycerol 3-phosphate in the cytosol. glycerol-3-phosphate acyltransferase (C14:1) (EC 2.3.1.15), encoded by OSCIL6304_RS24150 and OSCIL6304_RS22605.
- H+ + Tetradecenoyl-ACP + 1-tetradec-7-enoyl-sn-glycerol 3-phosphate -> ACP + 1,2-ditetradec-7-enoyl-sn-glycerol 3-phosphate in the cytosol. 1-tetradec-7-enoyl-sn-glycerol 3-phosphate O-acyltransferase (n-C14:1) (EC 2.3.1.51), encoded by OSCIL6304_RS05005 and OSCIL6304_RS24165.
- 2 H+ + Glycerol-3-phosphate + Hexadecenoyl-ACP -> ACP + 1-hexadec-9-enoyl-sn-glycerol 3-phosphate in the cytosol. glycerol-3-phosphate acyltransferase (C16:1) (EC 2.3.1.15), encoded by OSCIL6304_RS24150 and OSCIL6304_RS22605.
- H+ + Hexadecenoyl-ACP + 1-hexadec-9-enoyl-sn-glycerol 3-phosphate -> ACP + 1,2-dihexadec-9-enoyl-sn-glycerol 3-phosphate in the cytosol. 1-hexadec-7-enoyl-sn-glycerol 3-phosphate O-acyltransferase (n-C16:1) (EC 2.3.1.51), encoded by OSCIL6304_RS05005 and OSCIL6304_RS24165.
- CTP + 1,2-dihexadec-9-enoyl-sn-glycerol 3-phosphate <-> PPi + H+ + CDP-1,2-dihexadec-9-enoylglycerol in the cytosol. CDP-diacylglycerol synthetase (n-C16:1) (EC 2.7.7.41), encoded by OSCIL6304_RS01375.
- Glycerol-3-phosphate + CDP-1,2-dihexadec-9-enoylglycerol <-> CMP + Phosphatidylglycerophosphate dihexadec-9-enoyl in the cytosol. Phosphatidylglycerol synthase (n-C16:1) (EC 2.7.8.5), encoded by OSCIL6304_RS07345 and OSCIL6304_RS24390.
- ATP + 1,2-Diacyl-sn-glycerol dihexadec-9-enoyl <-> ADP + 1,2-dihexadec-9-enoyl-sn-glycerol 3-phosphate in the cytosol. diacylglycerol kinase (n-C16:1) (EC 2.7.1.107), encoded by OSCIL6304_RS11305.
- 2 H+ + Glycerol-3-phosphate + Palmitoyl-ACP -> ACP + 1-hexadecanoyl-sn-glycerol 3-phosphate in the cytosol. glycerol-3-phosphate acyltransferase (C16:0) (EC 2.3.1.15), encoded by OSCIL6304_RS24150 and OSCIL6304_RS22605.
- H+ + Palmitoyl-ACP + 1-hexadecanoyl-sn-glycerol 3-phosphate -> ACP + 1,2-dihexadecanoyl-sn-glycerol 3-phosphate in the cytosol. 1-hexadecanoyl-sn-glycerol 3-phosphate O-acyltransferase (n-C16:0) (EC 2.3.1.51), encoded by OSCIL6304_RS24165 and OSCIL6304_RS05005.
- ATP + 1,2-Diacyl-sn-glycerol dihexadecanoyl <-> ADP + 1,2-dihexadecanoyl-sn-glycerol 3-phosphate in the cytosol. diacylglycerol kinase (n-C16:0) (EC 2.7.1.107), encoded by OSCIL6304_RS11305.
- CTP + 1,2-dihexadecanoyl-sn-glycerol 3-phosphate <-> PPi + H+ + CDP-1,2-dihexadecanoylglycerol in the cytosol. CDP-diacylglycerol synthetase (n-C16:0) (EC 2.7.7.41), encoded by OSCIL6304_RS01375.
- H2O + Glycerophosphocholine -> H+ + Glycerol-3-phosphate + Choline in the cytosol. sn-Glycero-3-phosphocholine glycerophosphohydrolase (EC 3.1.4.2, 3.1.4.46), encoded by OSCIL6304_RS03565.
- H2O + Glycerophosphoethanolamine -> H+ + Glycerol-3-phosphate + Aminoethanol in the cytosol. sn-Glycero-3-phosphoethanolamine glycerophosphohydrolase (EC 3.1.4.2, 3.1.4.46), encoded by OSCIL6304_RS03565.

Genes: OSCIL6304_RS05005, OSCIL6304_RS24165, OSCIL6304_RS11305, OSCIL6304_RS01375, OSCIL6304_RS03565, OSCIL6304_RS19595, OSCIL6304_RS24150, OSCIL6304_RS22605, OSCIL6304_RS07345, OSCIL6304_RS24390

Subsystem: Glycerophospholipid metabolism